Exchange and demand reactions in Anaerococcus octavius
Subsystem of 54007.0 (lanl/friendlyNets), a genome-scale metabolic model of Anaerococcus octavius. It holds 89 reactions.

Boundary reactions, extracellular space, both ways: L-methionine R-oxide; Pb; Salicin; Cd2+; Cbl; GLUM; D-Fructose; Glycerol-3-phosphate; L-Glutamate; Na+; Cu2+; D-Mannitol; H+; chromate; Ni2+; Maltose; K+; Glycerol; Phosphate; L-Methionine; Zn2+; Sucrose; Dulcose; Spermidine; D-Methionine; L-Aspartate; N-Acetyl-D-glucosamine; L-Alanine; Butyro-betaine; Gly-Cys; Ursin; Putrescine; XAN; Riboflavin; Citrate; fe3; Sorbitol; D-Alanine; D-Mannose; Fe2+; BET; ARSENOBETAINE; L-Methionine S-oxide; Hg2+; D-Glucose; Fe(III)dicitrate; TRHL; D-Ribose; HYXN; crotonobetaine; BIOT; Mn2+; Vitamin B12; Uracil; Thiamin; Calomide; N-Acetylmuramate; Cl-; H2O; Mg; O2; CO2; Enterobactin; Fe-enterochlin.

Boundary reactions, cytosol, leaves the system: Biomass; glycogen(n-1); S-Adenosyl-4-methylthio-2-oxobutanoate.

Boundary reactions, extracellular space, enters the system: L-Lysine; Ciliatine; Folate; Ornithine; Chorismate; L-Tryptophan; GSH; meso-2,6-Diaminopimelate; Co2+; Ca2+; Ala-Leu; Ala-His; 8-Amino-7-oxononanoate; Heme; L-Tyrosine; Dephospho-CoA; L-Isoleucine; L-Valine; L-Phenylalanine; 4-Hydroxybenzoate; 1,2-Diacyl-sn-glycerol dioctadecanoyl.

Boundary reactions, extracellular space, leaves the system: 7-8-Diaminononanoate.